bisabolene biosynthesis (engineered) in Hyphomicrobium nitrativorans
Subsystem of Hyphomicrobium-nitrativorans (paromita98/RECONSTRUCTION-OF-GENOME-SCALE-METABOLIC-MODEL), a genome-scale metabolic model of Hyphomicrobium nitrativorans. It holds 4 reactions.

1. Isopentenyl-diphosphate delta3-delta2-isomerase, EC 5.3.3.2
   Isopentenyldiphosphate <=> DMAPP  (cytosol)

2. Dimethylallyl-diphosphate:isopentenyl-diphosphate, EC 2.5.1.1
   Isopentenyldiphosphate + DMAPP <=> H+ + PPi + Geranyldiphosphate  (cytosol)

3. Geranyl-diphosphate:isopentenyl-diphosphate geranyltrans-transferase, EC 2.5.1.10
   Isopentenyldiphosphate + Geranyldiphosphate => H+ + PPi + Farnesyldiphosphate  (cytosol)

4. Isopentenyl phosphate isomerase, EC 5.3.3.2
   Isopentenyl phosphate <=> DMAP  (cytosol)